# Cardiolipin Biosynthesis CL(13:0/15:0/22:0/22:0) (SMP0304005)

Organism: Mus musculus
Category: Metabolite Pathway / Metabolic

## Description
Cardiolipin (CL) is an important component of the inner mitochondrial membrane where it constitutes about 20% of the total lipid composition. It is essential for the optimal function of numerous enzymes that are involved in mitochondrial energy metabolism (Wikipedia). Cardiolipin biosynthesis occurs mainly in the mitochondria, but there also exists an alternative synthesis route for CDP-diacylglycerol that takes place in the endoplasmic reticulum. This second route may supplement this pathway. All membrane-localized enzymes are coloured dark green in the image. First, dihydroxyacetone phosphate (or glycerone phosphate) from glycolysis is used by the cytosolic enzyme glycerol-3-phosphate dehydrogenase [NAD(+)] to synthesize sn-glycerol 3-phosphate. Second, the mitochondrial outer membrane enzyme glycerol-3-phosphate acyltransferase esterifies an acyl-group to the sn-1 position of sn-glycerol 3-phosphate to form 1-acyl-sn-glycerol 3-phosphate (lysophosphatidic acid or LPA). Third, the enzyme 1-acyl-sn-glycerol-3-phosphate acyltransferase converts LPA into phosphatidic acid (PA or 1,2-diacyl-sn-glycerol 3-phosphate) by esterifying an acyl-group to the sn-2 position of the glycerol backbone. PA is then transferred to the inner mitochondrial membrane to continue cardiolipin synthesis. Fourth, magnesium-dependent phosphatidate cytidylyltransferase catalyzes the conversion of PA into CDP-diacylglycerol. Fifth, CDP-diacylglycerol--glycerol-3-phosphate 3-phosphatidyltransferase synthesizes phosphatidylglycerophosphate (PGP). Sixth, phosphatidylglycerophosphatase and protein-tyrosine phosphatase dephosphorylates PGP to form phosphatidylglycerol (PG). Last, cardiolipin synthase catalyzes the synthesis of cardiolipin by transferring a phosphatidyl group from a second CDP-diacylglycerol to PG. It requires a divalent metal cation cofactor.

## References
PMID 3027100, PMID 3755721, PMID 3015943, PMID 1721057, PMID 16682971, PMID 16141072